JB_bin_11_pep (JianfengLiu1/Biohydrogen_GEMs_iMeta): Glyoxylate Metabolism
Organism: an organism or community that the file does not name
3 reactions and 2 genes.
The model file names no subsystems; reactions are grouped by the subsystem or pathway that their identifiers have in BiGG, VMH, KEGG or MetaCyc, so a group may be only a fragment of its pathway.

1. 4HGLSD, EC 1.2.1.88
   L 4 Hydroxyglutamate semialdehyde + H2O + NAD+ <=> L erythro 4 Hydroxyglutamate + 2 H+ + NADH  (cytosol)
   Genes: JB_bin_11_GM002002

2. Glycolate dehydrogenase (NAD), EC 1.1.1.26, 1.1.1.29, 1.1.1.79
   Glyoxylate + H+ + NADH => Glycolate + NAD+  (cytosol)
   Genes: JB_bin_11_GM001396

3. Glycolate dehydrogenase (NADP), EC 1.1.1.79
   Glyoxylate + H+ + NADPH => Glycolate + NADP+  (cytosol)
   Genes: JB_bin_11_GM001396